One subsystem of C_beijerinckii_791 (DriesClose/Validation-PaRMMoSaHN), a genome-scale metabolic model of an organism or community that the file does not name: 3 reactions and 6 genes.

1. dTTP:alpha-D-glucose-1-phosphate thymidylyltransferase, EC 2.7.7.24
   Glucose-1-phosphate + TTP <-> PPi + dTDPglucose  (cytosol)
   Genes: HFBJIN_13580 or HFBJIN_24235

2. dTDPglucose 4,6-hydro-lyase, EC 4.2.1.46
   dTDPglucose -> H2O + dTDP-4-oxo-6-deoxy-D-glucose  (cytosol)
   Genes: HFBJIN_13460 or HFBJIN_24225

3. dTDP-4-dehydro-6-deoxy-D-glucose 3,5-epimerase, EC 5.1.3.13
   dTDP-4-oxo-6-deoxy-D-glucose <-> dTDP-4-oxo-L-rhamnose  (cytosol)
   Genes: HFBJIN_13575 or HFBJIN_24230

Genes: HFBJIN_13580, HFBJIN_24235, HFBJIN_13460, HFBJIN_24225, HFBJIN_13575, HFBJIN_24230

Subsystem: dTDP-sibirosamine biosynthesis